One subsystem of ecModel (SysBioChalmers/EnzymeConstrained_humanModels), a genome-scale metabolic model of Homo sapiens: 116 reactions and 20 genes.

1. (arm)
   folate + NADPH -> pmet_HMR_4656  (mitochondria)
   Genes: DHFR2 or DHFR

2. (No1)
   5.4466e-06 prot_Q86XF0 [extracellular] + pmet_HMR_4656 [mitochondria] -> dihydrofolate [mitochondria] + NADP+ [mitochondria]
   Genes: DHFR2

3. (arm)
   dihydrofolate + H+ + NADPH -> pmet_HMR_4335  (mitochondria)
   Genes: DHFR2 or DHFR

4. (No1)
   5.4466e-06 prot_Q86XF0 [extracellular] + pmet_HMR_4335 [mitochondria] -> NADP+ [mitochondria] + THF [mitochondria]
   Genes: DHFR2

5. (arm)
   ATP + formate + THF -> pmet_HMR_4340  (mitochondria)
   Genes: MTHFD2 or MTHFD1L or MTHFD2L

6. (No1)
   pmet_HMR_4340 [mitochondria] + 2.073e-06 prot_P13995 [extracellular] -> 10-formyl-THF [mitochondria] + ADP [mitochondria] + Pi [mitochondria]
   Genes: MTHFD2

7. (arm)
   10-formyl-THF + H+ -> pmet_HMR_4505  (mitochondria)
   Genes: MTHFD2 or MTHFD1L or MTHFD2L

8. (No1)
   2.073e-06 prot_P13995 [extracellular] + pmet_HMR_4505 [mitochondria] -> 5,10-methenyl-THF [mitochondria] + H2O [mitochondria]
   Genes: MTHFD2

9. (arm)
   5,10-methenyl-THF + NADH -> pmet_HMR_4440  (mitochondria)
   Genes: MTHFD2 or PRPF31 or MTHFD2L

10. (No1)
   2.073e-06 prot_P13995 [extracellular] + pmet_HMR_4440 [mitochondria] -> 5,10-methylene-THF [mitochondria] + NAD+ [mitochondria]
   Genes: MTHFD2

11. (reversible) (arm)
   5,10-methylene-THF + NAD+ -> pmet_HMR_4440_REV  (mitochondria)
   Genes: MTHFD2 or PRPF31 or MTHFD2L

12. (reversible) (No1)
   2.073e-06 prot_P13995 [extracellular] + pmet_HMR_4440_REV [mitochondria] -> 5,10-methenyl-THF [mitochondria] + NADH [mitochondria]
   Genes: MTHFD2

13. (arm)
   5,10-methenyl-THF + NADPH -> pmet_HMR_4444  (mitochondria)
   Genes: MTHFD2 or MTHFD1 or MTHFD1L

14. (No1)
   2.073e-06 prot_P13995 [extracellular] + pmet_HMR_4444 [mitochondria] -> 5,10-methylene-THF [mitochondria] + NADP+ [mitochondria]
   Genes: MTHFD2

15. (reversible) (arm)
   5,10-methylene-THF + NADP+ -> pmet_HMR_4444_REV  (mitochondria)
   Genes: MTHFD2 or MTHFD1 or MTHFD1L

16. (reversible) (No1)
   2.073e-06 prot_P13995 [extracellular] + pmet_HMR_4444_REV [mitochondria] -> 5,10-methenyl-THF [mitochondria] + NADPH [mitochondria]
   Genes: MTHFD2

17. (No1)
   5,10-methenyl-THF [mitochondria] + H2O [mitochondria] + 3.0899e-07 prot_P09622 [extracellular] + 3.0899e-07 prot_P23378 [extracellular] + 3.0899e-07 prot_P23434 [extracellular] + 3.0899e-07 prot_P48728 [extracellular] -> 5-formyl-THF [mitochondria] + H+ [mitochondria]
   Genes: DLD and GCSH and AMT and GLDC

18. (No1)
   5-formyl-THF [mitochondria] + ATP [mitochondria] + 0.00027778 prot_P49914 [extracellular] -> 5,10-methenyl-THF [mitochondria] + ADP [mitochondria] + Pi [mitochondria]
   Genes: MTHFS

19. (reversible) (arm)
   5,10-methenyl-THF + H2O -> pmet_HMR_4505_REV  (mitochondria)
   Genes: MTHFD2 or MTHFD1L or MTHFD2L

20. (reversible) (No1)
   2.073e-06 prot_P13995 [extracellular] + pmet_HMR_4505_REV [mitochondria] -> 10-formyl-THF [mitochondria] + H+ [mitochondria]
   Genes: MTHFD2

21. (No1)
   10-formyl-THF [mitochondria] + 4 ATP [mitochondria] + 4 glutamate [mitochondria] + 0.00023742 prot_Q05932 [extracellular] -> 10-formyl-THF-glu(5) [mitochondria] + 4 ADP [mitochondria] + 4 H+ [mitochondria] + 4 Pi [mitochondria]
   Genes: FPGS

22. (No1)
   10-formyl-THF-glu(5) [mitochondria] + ATP [mitochondria] + glutamate [mitochondria] + 0.00023742 prot_Q05932 [extracellular] -> 10-formyl-THF-glu(6) [mitochondria] + ADP [mitochondria] + H+ [mitochondria] + Pi [mitochondria]
   Genes: FPGS

23. (No1)
   10-formyl-THF-glu(6) [mitochondria] + ATP [mitochondria] + glutamate [mitochondria] + 0.00023742 prot_Q05932 [extracellular] -> 10-formyl-THF-glu(7) [mitochondria] + ADP [mitochondria] + H+ [mitochondria] + Pi [mitochondria]
   Genes: FPGS

24. (reversible) (No2)
   1.7361e-05 prot_Q6UB35 [extracellular] + pmet_HMR_4505_REV [mitochondria] -> 10-formyl-THF [mitochondria] + H+ [mitochondria]
   Genes: MTHFD1L

25. (reversible) (No3)
   2.073e-06 prot_Q9H903 [extracellular] + pmet_HMR_4505_REV [mitochondria] -> 10-formyl-THF [mitochondria] + H+ [mitochondria]
   Genes: MTHFD2L

26. (reversible) (No2)
   2.7778e-05 prot_P11586 [extracellular] + pmet_HMR_4444_REV [mitochondria] -> 5,10-methenyl-THF [mitochondria] + NADPH [mitochondria]
   Genes: MTHFD1

27. (reversible) (No3)
   1.7361e-05 prot_Q6UB35 [extracellular] + pmet_HMR_4444_REV [mitochondria] -> 5,10-methenyl-THF [mitochondria] + NADPH [mitochondria]
   Genes: MTHFD1L

28. (No2)
   2.073e-06 prot_P11586 [extracellular] + pmet_HMR_4444 [mitochondria] -> 5,10-methylene-THF [mitochondria] + NADP+ [mitochondria]
   Genes: MTHFD1

29. (No3)
   1.7361e-05 prot_Q6UB35 [extracellular] + pmet_HMR_4444 [mitochondria] -> 5,10-methylene-THF [mitochondria] + NADP+ [mitochondria]
   Genes: MTHFD1L

30. (reversible) (No2)
   2.073e-06 prot_Q8WWY3 [extracellular] + pmet_HMR_4440_REV [mitochondria] -> 5,10-methenyl-THF [mitochondria] + NADH [mitochondria]
   Genes: PRPF31

31. (reversible) (No3)
   2.073e-06 prot_Q9H903 [extracellular] + pmet_HMR_4440_REV [mitochondria] -> 5,10-methenyl-THF [mitochondria] + NADH [mitochondria]
   Genes: MTHFD2L

32. (No2)
   pmet_HMR_4440 [mitochondria] + 2.073e-06 prot_Q8WWY3 [extracellular] -> 5,10-methylene-THF [mitochondria] + NAD+ [mitochondria]
   Genes: PRPF31

33. (No3)
   2.073e-06 prot_Q9H903 [extracellular] + pmet_HMR_4440 [mitochondria] -> 5,10-methylene-THF [mitochondria] + NAD+ [mitochondria]
   Genes: MTHFD2L

34. (No2)
   1.7361e-05 prot_Q6UB35 [extracellular] + pmet_HMR_4505 [mitochondria] -> 5,10-methenyl-THF [mitochondria] + H2O [mitochondria]
   Genes: MTHFD1L

35. (No3)
   2.073e-06 prot_Q9H903 [extracellular] + pmet_HMR_4505 [mitochondria] -> 5,10-methenyl-THF [mitochondria] + H2O [mitochondria]
   Genes: MTHFD2L

36. (No2)
   pmet_HMR_4340 [mitochondria] + 4.5687e-05 prot_Q6UB35 [extracellular] -> 10-formyl-THF [mitochondria] + ADP [mitochondria] + Pi [mitochondria]
   Genes: MTHFD1L

37. (No3)
   pmet_HMR_4340 [mitochondria] + 2.073e-06 prot_Q9H903 [extracellular] -> 10-formyl-THF [mitochondria] + ADP [mitochondria] + Pi [mitochondria]
   Genes: MTHFD2L

38. (No1)
   4 ATP [mitochondria] + 4 glutamate [mitochondria] + THF [mitochondria] + 0.00023742 prot_Q05932 [extracellular] -> 4 ADP [mitochondria] + 4 H+ [mitochondria] + pentaglutamyl-folate(THF) [mitochondria] + 4 Pi [mitochondria]
   Genes: FPGS

39. (No1)
   ATP [mitochondria] + glutamate [mitochondria] + pentaglutamyl-folate(THF) [mitochondria] + 0.00023742 prot_Q05932 [extracellular] -> ADP [mitochondria] + H+ [mitochondria] + hexaglutamyl-folate(THF) [mitochondria] + Pi [mitochondria]
   Genes: FPGS

40. (No1)
   ATP [mitochondria] + glutamate [mitochondria] + hexaglutamyl-folate(THF) [mitochondria] + 0.00023742 prot_Q05932 [extracellular] -> ADP [mitochondria] + H+ [mitochondria] + heptaglutamyl-folate(THF) [mitochondria] + Pi [mitochondria]
   Genes: FPGS

41. (reversible) (arm)
   NADP+ + THF -> pmet_HMR_4335_REV  (mitochondria)
   Genes: DHFR2 or DHFR

42. (reversible) (No1)
   5.4466e-06 prot_Q86XF0 [extracellular] + pmet_HMR_4335_REV [mitochondria] -> dihydrofolate [mitochondria] + H+ [mitochondria] + NADPH [mitochondria]
   Genes: DHFR2

43. (No1)
   4 ATP [mitochondria] + dihydrofolate [mitochondria] + 4 glutamate [mitochondria] + 0.00023742 prot_Q05932 [extracellular] -> 4 ADP [mitochondria] + 4 H+ [mitochondria] + pentaglutamyl-folate(DHF) [mitochondria] + 4 Pi [mitochondria]
   Genes: FPGS

44. (No1)
   ATP [mitochondria] + glutamate [mitochondria] + pentaglutamyl-folate(DHF) [mitochondria] + 0.00023742 prot_Q05932 [extracellular] -> ADP [mitochondria] + H+ [mitochondria] + hexaglutamyl-folate(DHF) [mitochondria] + Pi [mitochondria]
   Genes: FPGS

45. (No1)
   ATP [mitochondria] + glutamate [mitochondria] + hexaglutamyl-folate(DHF) [mitochondria] + 0.00023742 prot_Q05932 [extracellular] -> ADP [mitochondria] + H+ [mitochondria] + heptaglutamyl-folate(DHF) [mitochondria] + Pi [mitochondria]
   Genes: FPGS

46. (reversible) (No2)
   5.4466e-06 prot_P00374 [extracellular] + pmet_HMR_4335_REV [mitochondria] -> dihydrofolate [mitochondria] + H+ [mitochondria] + NADPH [mitochondria]
   Genes: DHFR

47. (No2)
   5.4466e-06 prot_P00374 [extracellular] + pmet_HMR_4335 [mitochondria] -> NADP+ [mitochondria] + THF [mitochondria]
   Genes: DHFR

48. (No2)
   5.4466e-06 prot_P00374 [extracellular] + pmet_HMR_4656 [mitochondria] -> dihydrofolate [mitochondria] + NADP+ [mitochondria]
   Genes: DHFR

49. (No1)
   GTP [cytosol] + H2O [cytosol] + 0.39683 prot_Q9NZB8 [extracellular] -> cPMP [cytosol] + PPi [cytosol]
   Genes: MOCS1

50. (No1)
   cPMP [cytosol] + 2 PAPS [cytosol] + 1.213e-06 prot_O96007 [extracellular] -> molybdopterin [cytosol] + 2 PAP [cytosol]
   Genes: MOCS2

51. (No1)
   ATP [cytosol] + H+ [cytosol] + molybdopterin [cytosol] + 0.23148 prot_Q9NQX3 [extracellular] -> adenylated molybdopterin [cytosol] + PPi [cytosol]
   Genes: GPHN

52. (No1)
   10-formyl-THF-glu(7) + H2O + 5.763e-06 prot_Q92820 -> 10-formyl-THF-glu(6) + glutamate  (extracellular)
   Genes: GGH

53. (No1)
   10-formyl-THF-glu(6) + H2O + 5.763e-06 prot_Q92820 -> 10-formyl-THF-glu(5) + glutamate  (extracellular)
   Genes: GGH

54. (No1)
   10-formyl-THF-glu(5) + 4 H2O + 5.763e-06 prot_Q92820 -> 10-formyl-THF + 4 glutamate  (extracellular)
   Genes: GGH

55. (No1)
   10-formyl-THF-glu(7) [lysosome] + H2O [lysosome] + 5.763e-06 prot_Q92820 [extracellular] -> 10-formyl-THF-glu(6) [lysosome] + glutamate [lysosome]
   Genes: GGH

56. (No1)
   10-formyl-THF-glu(6) [lysosome] + H2O [lysosome] + 5.763e-06 prot_Q92820 [extracellular] -> 10-formyl-THF-glu(5) [lysosome] + glutamate [lysosome]
   Genes: GGH

57. (No1)
   10-formyl-THF-glu(5) [lysosome] + 4 H2O [lysosome] + 5.763e-06 prot_Q92820 [extracellular] -> 10-formyl-THF [lysosome] + 4 glutamate [lysosome]
   Genes: GGH

58. (No1)
   H2O + heptaglutamyl-folate(DHF) + 5.763e-06 prot_Q92820 -> glutamate + hexaglutamyl-folate(DHF)  (extracellular)
   Genes: GGH

59. (No1)
   H2O + hexaglutamyl-folate(DHF) + 5.763e-06 prot_Q92820 -> glutamate + pentaglutamyl-folate(DHF)  (extracellular)
   Genes: GGH

60. (No1)
   4 H2O + pentaglutamyl-folate(DHF) + 5.763e-06 prot_Q92820 -> dihydrofolate + 4 glutamate  (extracellular)
   Genes: GGH

61. (No1)
   H2O [lysosome] + heptaglutamyl-folate(DHF) [lysosome] + 5.763e-06 prot_Q92820 [extracellular] -> glutamate [lysosome] + hexaglutamyl-folate(DHF) [lysosome]
   Genes: GGH

62. (No1)
   H2O [lysosome] + hexaglutamyl-folate(DHF) [lysosome] + 5.763e-06 prot_Q92820 [extracellular] -> glutamate [lysosome] + pentaglutamyl-folate(DHF) [lysosome]
   Genes: GGH

63. (No1)
   4 H2O [lysosome] + pentaglutamyl-folate(DHF) [lysosome] + 5.763e-06 prot_Q92820 [extracellular] -> dihydrofolate [lysosome] + 4 glutamate [lysosome]
   Genes: GGH

64. (No1)
   H2O + heptaglutamyl-folate(THF) + 5.763e-06 prot_Q92820 -> glutamate + hexaglutamyl-folate(THF)  (extracellular)
   Genes: GGH

65. (No1)
   H2O + hexaglutamyl-folate(THF) + 5.763e-06 prot_Q92820 -> glutamate + pentaglutamyl-folate(THF)  (extracellular)
   Genes: GGH

66. (No1)
   4 H2O + pentaglutamyl-folate(THF) + 5.763e-06 prot_Q92820 -> 4 glutamate + THF  (extracellular)
   Genes: GGH

67. (No1)
   H2O [lysosome] + heptaglutamyl-folate(THF) [lysosome] + 5.763e-06 prot_Q92820 [extracellular] -> glutamate [lysosome] + hexaglutamyl-folate(THF) [lysosome]
   Genes: GGH

68. (No1)
   H2O [lysosome] + hexaglutamyl-folate(THF) [lysosome] + 5.763e-06 prot_Q92820 [extracellular] -> glutamate [lysosome] + pentaglutamyl-folate(THF) [lysosome]
   Genes: GGH

69. (No1)
   4 H2O [lysosome] + pentaglutamyl-folate(THF) [lysosome] + 5.763e-06 prot_Q92820 [extracellular] -> 4 glutamate [lysosome] + THF [lysosome]
   Genes: GGH

70. (No1)
   5-formyl-THF [cytosol] + ATP [cytosol] + 0.00027778 prot_P49914 [extracellular] -> 5,10-methenyl-THF [cytosol] + ADP [cytosol] + Pi [cytosol]
   Genes: MTHFS

71. (No1)
   5,10-methenyl-THF [cytosol] + NADPH [cytosol] + 2.073e-06 prot_P11586 [extracellular] -> 5,10-methylene-THF [cytosol] + NADP+ [cytosol]
   Genes: MTHFD1

72. (No1)
   5,10-methylene-THF [cytosol] + 2 H+ [cytosol] + NADPH [cytosol] + 1.7361e-06 prot_P42898 [extracellular] -> 5-methyl-THF [cytosol] + NADP+ [cytosol]
   Genes: MTHFR

73. (No1)
   5,10-methylene-THF [cytosol] + 2 H+ [cytosol] + NADH [cytosol] + 1.7361e-06 prot_P42898 [extracellular] -> 5-methyl-THF [cytosol] + NAD+ [cytosol]
   Genes: MTHFR

74. (reversible) (No1)
   5,10-methylene-THF [cytosol] + NADP+ [cytosol] + 2.7778e-05 prot_P11586 [extracellular] -> 5,10-methenyl-THF [cytosol] + NADPH [cytosol]
   Genes: MTHFD1

75. (No1)
   5,10-methenyl-THF [cytosol] + NADH [cytosol] + 2.073e-06 prot_P11586 [extracellular] -> 5,10-methylene-THF [cytosol] + NAD+ [cytosol]
   Genes: MTHFD1

76. (reversible) (No1)
   5,10-methylene-THF [cytosol] + NAD+ [cytosol] + 2.0425e-06 prot_P11586 [extracellular] -> 5,10-methenyl-THF [cytosol] + NADH [cytosol]
   Genes: MTHFD1

77. (reversible) (No1)
   5,10-methenyl-THF [cytosol] + H2O [cytosol] + 2.073e-06 prot_P11586 [extracellular] -> 10-formyl-THF [cytosol] + H+ [cytosol]
   Genes: MTHFD1

78. (No1)
   10-formyl-THF [cytosol] + H2O [cytosol] + NADP+ [cytosol] + 0.00027778 prot_O75891 [extracellular] -> CO2 [cytosol] + H+ [cytosol] + NADPH [cytosol] + THF [cytosol]
   Genes: ALDH1L1

79. (No1)
   ATP [cytosol] + formate [cytosol] + THF [cytosol] + 4.5687e-05 prot_P11586 [extracellular] -> 10-formyl-THF [cytosol] + ADP [cytosol] + Pi [cytosol]
   Genes: MTHFD1

80. (No1)
   10-formyl-THF [cytosol] + H+ [cytosol] + 2.073e-06 prot_P11586 [extracellular] -> 5,10-methenyl-THF [cytosol] + H2O [cytosol]
   Genes: MTHFD1

81. (No1)
   10-formyl-THF [cytosol] + 4 ATP [cytosol] + 4 glutamate [cytosol] + 0.00023742 prot_Q05932 [extracellular] -> 10-formyl-THF-glu(5) [cytosol] + 4 ADP [cytosol] + 4 H+ [cytosol] + 4 Pi [cytosol]
   Genes: FPGS

82. (No1)
   10-formyl-THF-glu(5) [cytosol] + ATP [cytosol] + glutamate [cytosol] + 0.00023742 prot_Q05932 [extracellular] -> 10-formyl-THF-glu(6) [cytosol] + ADP [cytosol] + H+ [cytosol] + Pi [cytosol]
   Genes: FPGS

83. (No1)
   10-formyl-THF-glu(6) [cytosol] + ATP [cytosol] + glutamate [cytosol] + 0.00023742 prot_Q05932 [extracellular] -> 10-formyl-THF-glu(7) [cytosol] + ADP [cytosol] + H+ [cytosol] + Pi [cytosol]
   Genes: FPGS

84. (No1)
   4 ATP [cytosol] + 4 glutamate [cytosol] + THF [cytosol] + 0.00023742 prot_Q05932 [extracellular] -> 4 ADP [cytosol] + 4 H+ [cytosol] + pentaglutamyl-folate(THF) [cytosol] + 4 Pi [cytosol]
   Genes: FPGS

85. (No1)
   ATP [cytosol] + glutamate [cytosol] + pentaglutamyl-folate(THF) [cytosol] + 0.00023742 prot_Q05932 [extracellular] -> ADP [cytosol] + H+ [cytosol] + hexaglutamyl-folate(THF) [cytosol] + Pi [cytosol]
   Genes: FPGS

86. (No1)
   ATP [cytosol] + glutamate [cytosol] + hexaglutamyl-folate(THF) [cytosol] + 0.00023742 prot_Q05932 [extracellular] -> ADP [cytosol] + H+ [cytosol] + heptaglutamyl-folate(THF) [cytosol] + Pi [cytosol]
   Genes: FPGS

87. (reversible) (arm)
   NAD+ + THF -> pmet_HMR_4332_REV  (cytosol)
   Genes: DHFR2 or DHFR

88. (reversible) (No1)
   5.4466e-06 prot_Q86XF0 [extracellular] + pmet_HMR_4332_REV [cytosol] -> dihydrofolate [cytosol] + H+ [cytosol] + NADH [cytosol]
   Genes: DHFR2

89. (arm)
   dihydrofolate + H+ + NADH -> pmet_HMR_4332  (cytosol)
   Genes: DHFR2 or DHFR

90. (No1)
   pmet_HMR_4332 [cytosol] + 5.4466e-06 prot_Q86XF0 [extracellular] -> NAD+ [cytosol] + THF [cytosol]
   Genes: DHFR2

91. (reversible) (arm)
   NADP+ + THF -> pmet_HMR_4333_REV  (cytosol)
   Genes: DHFR2 or DHFR

92. (reversible) (No1)
   5.4466e-06 prot_Q86XF0 [extracellular] + pmet_HMR_4333_REV [cytosol] -> dihydrofolate [cytosol] + H+ [cytosol] + NADPH [cytosol]
   Genes: DHFR2

93. (arm)
   dihydrofolate + H+ + NADPH -> pmet_HMR_4333  (cytosol)
   Genes: DHFR2 or DHFR

94. (No1)
   5.4466e-06 prot_Q86XF0 [extracellular] + pmet_HMR_4333 [cytosol] -> NADP+ [cytosol] + THF [cytosol]
   Genes: DHFR2

95. (No2)
   5.4466e-06 prot_P00374 [extracellular] + pmet_HMR_4333 [cytosol] -> NADP+ [cytosol] + THF [cytosol]
   Genes: DHFR

96. (No1)
   4 ATP [cytosol] + dihydrofolate [cytosol] + 4 glutamate [cytosol] + 0.00023742 prot_Q05932 [extracellular] -> 4 ADP [cytosol] + 4 H+ [cytosol] + pentaglutamyl-folate(DHF) [cytosol] + 4 Pi [cytosol]
   Genes: FPGS

97. (No1)
   ATP [cytosol] + glutamate [cytosol] + pentaglutamyl-folate(DHF) [cytosol] + 0.00023742 prot_Q05932 [extracellular] -> ADP [cytosol] + H+ [cytosol] + hexaglutamyl-folate(DHF) [cytosol] + Pi [cytosol]
   Genes: FPGS

98. (No1)
   ATP [cytosol] + glutamate [cytosol] + hexaglutamyl-folate(DHF) [cytosol] + 0.00023742 prot_Q05932 [extracellular] -> ADP [cytosol] + H+ [cytosol] + heptaglutamyl-folate(DHF) [cytosol] + Pi [cytosol]
   Genes: FPGS

99. (reversible) (arm)
   dihydrofolate + NAD+ -> pmet_HMR_4654_REV  (cytosol)
   Genes: DHFR2 or DHFR

100. (reversible) (No1)
   5.4466e-06 prot_Q86XF0 [extracellular] + pmet_HMR_4654_REV [cytosol] -> folate [cytosol] + NADH [cytosol]
   Genes: DHFR2

101. (arm)
   folate + NADH -> pmet_HMR_4654  (cytosol)
   Genes: DHFR2 or DHFR

102. (No1)
   0.0002572 prot_Q86XF0 [extracellular] + pmet_HMR_4654 [cytosol] -> dihydrofolate [cytosol] + NAD+ [cytosol]
   Genes: DHFR2

103. (reversible) (arm)
   dihydrofolate + NADP+ -> pmet_HMR_4655_REV  (cytosol)
   Genes: DHFR2 or DHFR

104. (reversible) (No1)
   5.4466e-06 prot_Q86XF0 [extracellular] + pmet_HMR_4655_REV [cytosol] -> folate [cytosol] + NADPH [cytosol]
   Genes: DHFR2

105. (arm)
   folate + NADPH -> pmet_HMR_4655  (cytosol)
   Genes: DHFR2 or DHFR

106. (No1)
   5.4466e-06 prot_Q86XF0 [extracellular] + pmet_HMR_4655 [cytosol] -> dihydrofolate [cytosol] + NADP+ [cytosol]
   Genes: DHFR2

107. (No2)
   5.4466e-06 prot_P00374 [extracellular] + pmet_HMR_4655 [cytosol] -> dihydrofolate [cytosol] + NADP+ [cytosol]
   Genes: DHFR

108. (reversible) (No2)
   5.4466e-06 prot_P00374 [extracellular] + pmet_HMR_4655_REV [cytosol] -> folate [cytosol] + NADPH [cytosol]
   Genes: DHFR

109. (No2)
   0.0002572 prot_P00374 [extracellular] + pmet_HMR_4654 [cytosol] -> dihydrofolate [cytosol] + NAD+ [cytosol]
   Genes: DHFR

110. (reversible) (No2)
   5.4466e-06 prot_P00374 [extracellular] + pmet_HMR_4654_REV [cytosol] -> folate [cytosol] + NADH [cytosol]
   Genes: DHFR

111. (reversible) (No2)
   5.4466e-06 prot_P00374 [extracellular] + pmet_HMR_4333_REV [cytosol] -> dihydrofolate [cytosol] + H+ [cytosol] + NADPH [cytosol]
   Genes: DHFR

112. (No2)
   pmet_HMR_4332 [cytosol] + 5.4466e-06 prot_P00374 [extracellular] -> NAD+ [cytosol] + THF [cytosol]
   Genes: DHFR

113. (reversible) (No2)
   5.4466e-06 prot_P00374 [extracellular] + pmet_HMR_4332_REV [cytosol] -> dihydrofolate [cytosol] + H+ [cytosol] + NADH [cytosol]
   Genes: DHFR

114. (No1)
   formate [cytosol] + NAD+ [cytosol] + 0.00027778 prot_O75891 [extracellular] -> CO2 [cytosol] + NADH [cytosol]
   Genes: ALDH1L1

115. (No1)
   dihydrobiopterin [cytosol] + H+ [cytosol] + NADH [cytosol] + 9.9206e-07 prot_P09417 [extracellular] -> NAD+ [cytosol] + tetrahydrobiopterin [cytosol]
   Genes: QDPR

116. (reversible) (No1)
   NAD+ [cytosol] + tetrahydrobiopterin [cytosol] + 1.3889e-06 prot_P09417 [extracellular] -> dihydrobiopterin [cytosol] + H+ [cytosol] + NADH [cytosol]
   Genes: QDPR

Genes: QDPR, DHFR2, DHFR, ALDH1L1, MTHFD1, MTHFD2, MTHFD1L, MTHFD2L, PRPF31, MTHFR, DLD, GCSH, AMT, GLDC, MTHFS, MOCS1, MOCS2, GPHN, FPGS, GGH

Subsystem: Folate metabolism